Glycine, serine and threonine metabolism in an organism or community that the file does not name
Subsystem of 1496.6000.PATRIC.KEGGprot.bhi (csbl/cdifficile_diet_interactions), a genome-scale metabolic model of an organism or community that the file does not name. It holds 20 reactions and 31 genes.
The model file names no subsystems; reactions are grouped by the subsystem or pathway that their identifiers have in BiGG, VMH, KEGG or MetaCyc, so a group may be only a fragment of its pathway.
Gene identifiers with a prefix, such as cdf:CD630_20540, appear to be sequence matches in KEGG and can belong to other species.

1. Aspartate Kinase, EC 2.7.2.4
   ATP + L-Aspartate <-> 4-Phospho-L-aspartate + ADP  (cytosol)
   Genes: cdf:CD630_20540 or cdf:CD630_13220

2. Aspartate-Semialdehyde Dehydrogenase, EC 1.2.1.11
   NADPH + H+ + 4-Phospho-L-aspartate <-> L-Aspartate4-semialdehyde + NADP + Phosphate  (cytosol)
   Genes: kci:CKCE_0405 or cdf:CD630_32240

3. Homoserine Dehydrogenase, EC 1.1.1.3
   NAD + L-Homoserine <-> NADH + H+ + L-Aspartate4-semialdehyde  (cytosol)
   Genes: cdc:CD196_1025 or cdf:CD630_15800 or cfu:CFU_2457

4. Homoserine Dehydrogenase, EC 1.1.1.3
   NADP + L-Homoserine <-> NADPH + H+ + L-Aspartate4-semialdehyde  (cytosol)
   Genes: cdc:CD196_1025 or cdf:CD630_15800 or cfu:CFU_2457

5. L-2,4-diaminobutyrate:2-oxoglutarate 4-aminotransferase, EC 2.6.1.-, 2.6.1.76
   L-Glutamate + L-Aspartate4-semialdehyde <-> L-2,4-Diaminobutyrate + 2-Oxoglutarate  (cytosol)
   Genes: pbh:AAW51_2718

6. Glycine Transaminase, EC 2.6.1.4, 2.6.1.44
   Glyoxalate + L-Glutamate <-> 2-Oxoglutarate + Glycine  (cytosol)
   Genes: cex:CSE_12940 or pcl:Pcal_1612

7. 5,10-Methylenetetrahydrofolate:glycine hydroxymethyltransferase, EC 2.1.2.1
   L-Serine + Tetrahydrofolate <-> Glycine + 5-10-Methylenetetrahydrofolate + H2O  (cytosol)
   Genes: cdf:CD630_27260 or cdf:CD630_28340

8. Serine--Glyoxylate Aminotransferase, EC 2.6.1.45
   Glyoxalate + L-Serine <-> Hydroxypyruvate + Glycine  (cytosol)
   Genes: cex:CSE_12940 or pcl:Pcal_1612

9. Rxn0-5234.M.Chlamyexp.L-Allo-Threonine, EC 4.1.2.48, 4.1.2.49, 4.1.2.5
   L-Allothreonine <-> Glycine + Acetaldehyde  (cytosol)
   Genes: cdc:CD196_2431

10. Threonine Aldolase, EC 4.1.2.5
   L-Threonine <-> Glycine + Acetaldehyde  (cytosol)
   Genes: cdc:CD196_2431

11. Serine--Pyruvate Aminotransferase, EC 2.6.1.51
   Pyruvate + L-Serine <-> L-Alanine + Hydroxypyruvate  (cytosol)
   Genes: cex:CSE_12940 or pcl:Pcal_1612

12. Phosphoglycerate Dehydrogenase, EC 1.1.1.95
   NAD + 3-Phosphoglycerate <-> 3-Phosphonooxypyruvate + NADH + H+  (cytosol)
   Genes: cdf:CD630_09950 or lku:APS55_04210

13. Creatine amidinohydrolase, EC 3.5.3.3
   Creatine + H2O -> Urea + Sarcosine  (cytosol)
   Genes: apm:HIMB5_00002710 or cfn:CFAL_02435 or mamo:A6B35_32655

14. L-O-Phosphoserine phosphohydrolase, EC 3.1.3.3
   phosphoserine + H2O -> Phosphate + L-Serine  (cytosol)
   Genes: pdc:CDIF630_02014 or fpl:Ferp_0598

15. L-Serine Ammonia-Lyase, EC 4.2.1.13, 4.3.1.17, 4.3.1.19
   L-Serine -> NH3 + Pyruvate  (cytosol)
   Genes: cdf:CD630_25140 or cdf:CD630_32220

16. D-Serine Ammonia-Lyase, EC 4.3.1.18
   D-Serine -> NH3 + Pyruvate  (cytosol)
   Genes: ppr:PBPRA1270

17. R09800, EC 3.5.4.44
   Ectoine + H2O <-> (2S)-2-acetamido-4-aminobutanoate  (cytosol)
   Genes: keb:GXN75_13265 or bco:Bcell_3360 or amt:Amet_1194

18. ATP:L-homoserine O-phosphotransferase, EC 2.7.1.39
   ATP + L-Homoserine -> ADP + H+ + O-Phospho-L-homoserine  (cytosol)
   Genes: cdf:CD630_21190 or hsw:Hsw_PA0101

19. O-Phospho-L-homoserine phospho-lyase (adding water), EC 4.2.3.1, 4.2.99.2
   O-Phospho-L-homoserine + H2O -> L-Threonine + Phosphate  (cytosol)
   Genes: bcg:BCG9842_B3356 or cdf:CD630_21180

20. L-Threonine:NAD+ oxidoreductase, EC 1.1.1.103
   NAD + L-Threonine <-> L-2-Amino-acetoacetate + NADH + H+  (cytosol)
   Genes: fek:C1H87_02770

Genes: cdf:CD630_27260, cdf:CD630_28340, cdf:CD630_25140, cdf:CD630_32220, cdf:CD630_20540, cdf:CD630_13220, cex:CSE_12940, pcl:Pcal_1612, kci:CKCE_0405, cdf:CD630_32240, cdf:CD630_09950, lku:APS55_04210, apm:HIMB5_00002710, cfn:CFAL_02435, mamo:A6B35_32655, bcg:BCG9842_B3356, cdf:CD630_21180, pdc:CDIF630_02014, fpl:Ferp_0598, ppr:PBPRA1270, keb:GXN75_13265, bco:Bcell_3360, amt:Amet_1194, cdc:CD196_1025, cdf:CD630_15800, cfu:CFU_2457, cdc:CD196_2431, fek:C1H87_02770, cdf:CD630_21190, hsw:Hsw_PA0101, pbh:AAW51_2718